# Cardiolipin Biosynthesis CL(12:0/18:1(11Z)/18:1(11Z)/20:1(11Z)) (SMP0007102, PW007960)

Organism: Saccharomyces cerevisiae
Category: Metabolite Pathway / Metabolic

## Description
The biosynthesis of cardiolipin (CL) begins in the endoplasmic reticulum. Glycerone phosphate interacts with an NADPH resulting in the release of NADP and glycerol 3-phosphate. Glycerol 3-phosphate reacts with glycerol-3-phosphate O-acyltransferase resulting in the release of 1-acyl-sn-glycerol 3-phosphate (lysophosphatidic acid or LysoPA). The resulting compound reacts with an acyl-CoA via lysophosphatidate acyltransferase, resulting in the release of a phosphatidic acid (PA or 1,2-diacyl-sn-glycerol 3-phosphate). Phosphatidic acid is transported to the mitochondrial outer membrane. Once in, it gets transported into the mitochondrial inner membrane. The phosphatidic acid reacts with cytidine triphosphate through a phosphatidate cytidyltransferase resulting in the release of a CDP-diacylglycerol (CDP-DG). The resulting compound reacts with a glycerol 3-phosphate through a CDP-diacylglycerol-glycerol-3-phosphate 3-phosphatidyltransferase resulting in the release of cytidine monophosphate and phosphatidylglycerophosphate (PGP). PGP reacts with phosphatidylglycerophosphatase GEP4 resulting in the release of phosphatidylglycerol (PG). PG reacts with a CDP-DG through a cardiolipin synthase resulting in the release of CL and cytidine monophosphate. Cardiolipin remodelling begins with the removal of an acyl chain to form 1-monolysocardiolipin (1-MLCL) via the lipase Cld1p. This is followed by the enzyme Taz1p transferring an acyl chain from a phospholipid (e.g. phosphatidylcholine) to reform cardiolipin.

## Reactions
1. Hydrogen Ion + Glycerone phosphate + NADPH => NADP + Glycerol 3-phosphate
2. (2E)-Hexadecenoyl-CoA + Glycerol 3-phosphate => Coenzyme A + 1-palmitoylglycerol 3-phosphate; enzyme: Glycerol-3-phosphate O-acyltransferase (GPT2, SCT1)
3. Palmityl-CoA + 1-palmitoylglycerol 3-phosphate => Coenzyme A + PA(12:0/18:1(11Z)); enzyme: oleoyl-CoA: lysophosphatidate acyltransferase (LOA1, ALE1, TGL4, SLC1, TGL5)
4. Transport: PA(12:0/18:1(11Z)) [Mitochondrial Outer Membrane] => PA(12:0/18:1(11Z)) [Inner Membrane]; transporter: Ups1/Mdm35p heterodimer (UPS1, MDM35)
5. Transport: PA(12:0/18:1(11Z)) [Endoplasmic Reticulum] => PA(12:0/18:1(11Z)) [Mitochondrial Outer Membrane]; transporter: ERMES COMPLEX (MMM1, MDM12, MDM10, MDM34)
6. PA(12:0/18:1(11Z)) + Cytidine triphosphate + Hydrogen Ion => CDP-DG(12:0/18:1(11Z)) + Pyrophosphate; enzyme: Phosphatidate cytidylyltransferase (CDS1, TAM41); EC 2.7.7.41
7. CDP-DG(12:0/18:1(11Z)) + Glycerol 3-phosphate => Cytidine monophosphate + Hydrogen Ion + PGP(12:0/18:1(11Z)); enzyme: CDP-diacylglycerol--glycerol-3-phosphate 3-phosphatidyltransferase (PGS1); EC 2.7.8.5
8. Water + PGP(12:0/18:1(11Z)) => PG(12:0/18:1(11Z)) + Phosphate; enzyme: Phosphatidylglycerophosphatase GEP4, mitochondrial (GEP4); EC 3.1.3.27
9. PG(12:0/18:1(11Z)) + CDP-DG(18:1(11Z)/20:1(11Z)) => Cytidine monophosphate + Hydrogen Ion + CL(12:0/18:1(11Z)/18:1(11Z)/20:1(11Z)); enzyme: Cardiolipin synthase (CMP-forming) (CRD1); EC 2.7.8.41
10. CL(12:0/18:1(11Z)/18:1(11Z)/20:1(11Z)) => CL(12:0/18:1(11Z)/18:1(11Z)/20:1(11Z)) (the change is not specified)
11. CL(12:0/18:1(11Z)/18:1(11Z)/20:1(11Z)) => 1-MLCL(0:0/16:0/16:0/16:0); enzyme: lipase Cldp1 (CENPK1137D_3078)
12. 1-MLCL(0:0/16:0/16:0/16:0) => 2-MLCL(16:0/16:0/16:0/0:0)
13. 2-MLCL(16:0/16:0/16:0/0:0) => 2-MLCL(16:0/16:0/16:0/0:0) (the change is not specified)
14. 2-MLCL(16:0/16:0/16:0/0:0) => CL(12:0/18:1(11Z)/18:1(11Z)/20:1(11Z)); enzyme: transacylase Taz1p (CENPK1137D_1833)

## Proteins
Glycerol-3-phosphate O-acyltransferase 2 (GPT2, P36148); Glycerol-3-phosphate O-acyltransferase 1 (SCT1, P32784); acyl-CoA:lyso-phospholipid acyltransferase (ALE1, Q08548); Probable 1-acyl-sn-glycerol-3-phosphate acyltransferase (SLC1, P33333); Lipase 4 (TGL4, P36165); Lysophosphatidic acid:oleoyl-CoA acyltransferase 1 (LOA1, Q06508); Lipase 5 (TGL5, Q12043); CDP-diacylglycerol--glycerol-3-phosphate 3-phosphatidyltransferase (PGS1, P25578); Phosphatidate cytidylyltransferase, mitochondrial (TAM41, P53230); Phosphatidylglycerophosphatase GEP4, mitochondrial (GEP4, P38812); Protein UPS1, mitochondrial (UPS1, Q05776); Mitochondrial distribution and morphology protein 34 (MDM34, P53083); Phosphatidate cytidylyltransferase (CDS1, P38221); Mitochondrial distribution and morphology protein 35 (MDM35, O60200); Maintenance of mitochondrial morphology protein 1 (MMM1, P41800); Mitochondrial distribution and morphology protein 10 (MDM10, P18409); Mitochondrial distribution and morphology protein 12 (MDM12, Q92328); Cardiolipin synthase (CMP-forming) (CRD1, Q07560); lipase Cldp1 (CENPK1137D_3078, N1P9W4); transacylase Taz1p (CENPK1137D_1833, N1NWI7)

## Metabolites
(2E)-Hexadecenoyl-CoA; 1-MLCL(0:0/16:0/16:0/16:0); 1-palmitoylglycerol 3-phosphate; 2-MLCL(16:0/16:0/16:0/0:0); CDP-DG(12:0/18:1(11Z)); CDP-DG(18:1(11Z)/20:1(11Z)); CL(12:0/18:1(11Z)/18:1(11Z)/20:1(11Z)); Coenzyme A; Cytidine monophosphate; Cytidine triphosphate; Glycerol 3-phosphate; Glycerone phosphate; Hydrogen Ion; NADP; NADPH; PA(12:0/18:1(11Z)); PG(12:0/18:1(11Z)); PGP(12:0/18:1(11Z)); Palmityl-CoA; Phosphate; Pyrophosphate; Water

## References
PMID 8196651, PMID 7961476, PMID 15210723, PMID 7476212, PMID 8789261, PMID 9169874, PMID 11544256, PMID 8196765, PMID 24374639, PMID 7608137, PMID 1332308, PMID 8972579, PMID 8203164